MCF7_ecModel_deletions_AcCoA (SysBioChalmers/EnzymeConstrained_humanModels): Bile acid biosynthesis
Organism: Homo sapiens
22 reactions and 31 genes.

- cholesterol [endoplasmic reticulum] + H+ [endoplasmic reticulum] + NADPH [endoplasmic reticulum] + O2 [endoplasmic reticulum] + 0.0347222 prot_P22680 [extracellular] => 7alpha-hydroxycholesterol [endoplasmic reticulum] + H2O [endoplasmic reticulum] + NADP+ [endoplasmic reticulum]. (No1), encoded by CYP7A1.
- 7alpha-hydroxycholesterol [endoplasmic reticulum] + NAD+ [endoplasmic reticulum] + 0.0015753 prot_Q9H2F3 [extracellular] => 7alpha-hydroxycholest-4-en-3-one [endoplasmic reticulum] + H+ [endoplasmic reticulum] + NADH [endoplasmic reticulum]. (No1), encoded by HSD3B7.
- 7alpha-hydroxycholest-4-en-3-one [endoplasmic reticulum] + H+ [endoplasmic reticulum] + NADH [endoplasmic reticulum] + O2 [endoplasmic reticulum] + 0.000614915 prot_Q9UNU6 [extracellular] => 7alpha,12alpha-dihydroxycholest-4-en-3-one [endoplasmic reticulum] + H2O [endoplasmic reticulum] + NAD+ [endoplasmic reticulum]. (No1), encoded by CYP8B1.
- 7alpha-hydroxycholesterol [endoplasmic reticulum] + NADP+ [endoplasmic reticulum] + 0.0015753 prot_Q9H2F3 [extracellular] => 7alpha-hydroxycholest-4-en-3-one [endoplasmic reticulum] + H+ [endoplasmic reticulum] + NADPH [endoplasmic reticulum]. (No1), encoded by HSD3B7.
- 7alpha,12alpha-dihydroxycholest-4-en-3-one [cytosol] + H+ [cytosol] + NADPH [cytosol] + 0.0014245 prot_P51857 [extracellular] => 7alpha,12alpha-dihydroxy-5beta-cholestan-3-one [cytosol] + NADP+ [cytosol]. (No1), encoded by AKR1D1.
- 7alpha,12alpha-dihydroxy-5beta-cholestan-3-one + H+ + NADPH => pmet_HMR_1599 in the cytosol. (arm), encoded by AKR1C2 or AKR1C1 or AKR1C3.
- 5beta-cholestan-3alpha,7alpha,12alpha-triol [cytosol] + H+ [cytosol] + NADPH [cytosol] + O2 [cytosol] + 0.00380518 prot_Q02318 [extracellular] => 5beta-cholestane-3alpha,7alpha,12alpha,26-tetrol [cytosol] + H2O [cytosol] + NADP+ [cytosol]. (No1), encoded by CYP27A1.
- 5beta-cholestane-3alpha,7alpha,12alpha,26-tetrol [cytosol] + NAD+ [cytosol] + 0.00380518 prot_Q02318 [extracellular] => 3alpha,7alpha,12alpha-trihydroxy-5beta-cholestan-26-al [cytosol] + H+ [cytosol] + NADH [cytosol]. (No1), encoded by CYP27A1.
- 3alpha,7alpha,12alpha-trihydroxy-5beta-cholestan-26-al [cytosol] + H2O [cytosol] + NAD+ [cytosol] + 0.00380518 prot_Q02318 [extracellular] => 3alpha,7alpha,12alpha-trihydroxy-5beta-cholestanate [cytosol] + H+ [cytosol] + NADH [cytosol]. (No1), encoded by CYP27A1.
- 3alpha,7alpha,12alpha-trihydroxy-5beta-cholestanate + ATP + CoA => pmet_HMR_1627 in the cytosol. (arm), encoded by SLC27A5 or SLC27A2.
- 25(R)THCA-CoA [mitochondria] + 4.56121e-06 prot_Q9UHK6 [extracellular] => 25(S)THCA-CoA [mitochondria]. (No1), encoded by AMACR.
- 25(S)THCA-CoA + O2 => pmet_HMR_1637 in the mitochondria. (arm), encoded by ACOX3 or ACOX1.
- 3alpha,7alpha,12alpha-trihydroxy-5beta-24-oxocholestanoyl-CoA + CoA => pmet_HMR_1653 in the mitochondria. (arm), encoded by ACAA1 or SCP2 or MYO5B.
- ATP + choloyl-CoA + H2O => pmet_HMR_1659 in the cytosol. (arm), encoded by IDH3G or PDZD4 or ABCD1 or SLC6A8 or DUSP9 or SSR4 or BCAP31 or PLXNB3 or L1CAM.
- choloyl-CoA [cytosol] + H2O [cytosol] + 1.59642e-07 prot_O14734 [extracellular] => cholate [cytosol] + CoA [cytosol]. (No1), encoded by ACOT8.
- choloyl-CoA [mitochondria] + H2O [mitochondria] + 1.59642e-07 prot_O14734 [extracellular] => cholate [mitochondria] + CoA [mitochondria]. (No1), encoded by ACOT8.
- choloyl-CoA [peroxisome] + H2O [peroxisome] + 1.59642e-07 prot_O14734 [extracellular] => cholate [peroxisome] + CoA [peroxisome]. (No1), encoded by ACOT8.
- chenodeoxycholoyl-CoA + H2O => pmet_HMR_1718 in the cytosol. (arm), encoded by ACOT7 or ACOT2 or ACOT4 or ACOT1.
- AMP + chenodeoxycholoyl-CoA + PPi => pmet_HMR_1726 in the cytosol. (arm), encoded by SLC27A5 or SLC27A2.
- H2O + propanoyl-CoA => pmet_HMR_3799 in the mitochondria. (arm), encoded by ACOT7 or ACOT2 or ACOT4 or ACOT1.
- cysteine [cytosol] + O2 [cytosol] + 0.000163399 prot_Q16878 [extracellular] => 3-sulfinoalanine [cytosol]. (No1), encoded by CDO1.
- ATP + chenodiol + CoA => pmet_HMR_1726_REV in the cytosol. (reversible) (arm), encoded by SLC27A5 or SLC27A2.